agita_genomic (mishakula-group/Dechloromonas_agitata_GSM): lipid IVA biosynthesis (Vibrio cholerae serogroup O1 El Tor)
Organism: an organism or community that the file does not name
6 reactions and 6 genes.

reaction | equation | compartment | EC | gene rule | PMID
UAGAAT: (R)-3-Hydroxytetradecanoly-[acyl-carrier-protein]:UDP-N-acetyl-glucosamine 3-O-(3-hydroxytetradecanoyl)transferase | UDP-N-acetylglucosamine-c0 + (R)-3-Hydroxytetradecanoyl-[acyl-carrier-protein]-c0 => UDP-3-O-(beta-hydroxymyristoyl)-N-acetylglucosamine-c0 + ACP-c0 | cytosol | 2.3.1.129 | NZ_KI912532_1_2838541_2837777 | -
UHGADA: UDP-3-O-[(3R)-3-hydroxymyristoyl]-N-acetylglucosamine amidohydrolase | H2O-c0 + UDP-3-O-(beta-hydroxymyristoyl)-N-acetylglucosamine-c0 <=> Acetate-c0 + UDP-3-O-(beta-hydroxymyristoyl)-D-glucosamine-c0 | cytosol | 3.5.1.108 | NZ_KI912532_1_1694923_1695825 | -
U23GAAT: (3R)-3-hydroxymyristoyl-[acyl-carrier protein]:UDP-3-O-[(3R)-3-hydroxymyristoyl]-alpha-D-glucosamine N-acetyltransferase | UDP-3-O-(beta-hydroxymyristoyl)-D-glucosamine-c0 + (R)-3-Hydroxytetradecanoyl-[acyl-carrier-protein]-c0 => H+-c0 + UDP-2,3-bis(3-hydroxytetradecanoyl)glucosamine-c0 + ACP-c0 | cytosol | 2.3.1.191 | NZ_KI912532_1_2840004_2839015 | -
USHD: UDP-2,3-bis[(3R)-3-hydroxymyristoyl]-alpha-D-glucosamine 2,3-bis[(3R)-3-hydroxymyristoyl]-beta-D-glucosaminyl 1-phosphate phosphohydrolase | H2O-c0 + UDP-2,3-bis(3-hydroxytetradecanoyl)glucosamine-c0 => 2 H+-c0 + UMP-c0 + Lipid X-c0 | cytosol | 3.6.1.54 | NZ_KI912532_1_60719_61399 | -
LPADSS: UDP-2,3-bis(3-hydroxytetradecanoyl)glucosamine:2,3-bis-(3-hydroxytetradecanoyl)-alpha-D-glucosaminyl-1-phosphate 2,3-bis(3-hydroxytetradecanoyl)-glucosaminyltransferase | UDP-2,3-bis(3-hydroxytetradecanoyl)glucosamine-c0 + Lipid X-c0 <=> UDP-c0 + Lipid A disaccharide-c0 | cytosol | 2.4.1.182 | NZ_KI912532_1_2837760_2836627 | -
TDSK: ATP:2,3,2',3'-tetrakis(3-hydroxytetradecanoyl)-D-glucosaminyl-beta-D-1,6-glucosaminyl-alpha-phosphate 4-O'-phosphotransferase | ATP-c0 + Lipid A disaccharide-c0 => H+-c0 + ADP-c0 + Lipid IV(A)-c0 | cytosol | 2.7.1.130 | NZ_KI912532_1_3552962_3551958 | -